SRR9220228.asm1 (Gibbons-Lab/2021_microbiome_course_data): Lysine metabolism
Organism: an organism or community that the file does not name
11 reactions and 11 genes.
The model file names no subsystems; reactions are grouped by the subsystem or pathway that their identifiers have in BiGG, VMH, KEGG or MetaCyc, so a group may be only a fragment of its pathway.

reaction | equation | compartment | EC | gene rule | PMID
5-aminopentanoate:2-oxoglutarate aminotransferase | 5-Aminopentanoate + 2-Oxoglutarate <-> L-Glutamate + 5-Oxopentanoate | cytosol | 2.6.1.48 | k141_299_159 | -
Glutarate-semialdehyde:NAD+ oxidoreductase | H2O + NAD+ + 5-Oxopentanoate <-> Glutarate + 2 H+ + NADH | cytosol | 1.2.1.20 | k141_221_156 or k141_299_160 | -
Glutaryl-CoA synthetase | ATP + CoA + Glutarate -> ADP + Glutaryl-CoA mitochondria + Phosphate | cytosol | 6.2.1.6 | k141_267_25 | -
Glutaryl CoAdihydrolipoamide S succinyltransferase | S-Glutaryldihydrolipoamide + CoA <-> Dihydrolipoamide + Glutaryl-CoA mitochondria | cytosol | 2.3.1.61 | k141_267_22 or k141_267_23 | -
Glutaryl-CoA dehydrogenase (citosol) | FAD + Glutaryl-CoA mitochondria + H+ -> Crotonoyl-CoA + CO2 + FADH2 | cytosol | 1.3.8.6, 1.3.99.7 | k141_454_200 | -
Glutarate hydroxylase | 2-Oxoglutarate + Glutarate + O2 -> (S)-2-Hydroxyglutarate + CO2 + Succinate | cytosol | - | k141_299_162 | -
Lysine racemase | L-Lysine <-> D-Lysine | cytosol | 5.1.1.5, 5.1.1.9 | k141_496_249 | -
D Amino acid dehydrogenase | FAD + H2O + D-Lysine -> 6-Amino-2-oxohexanoate + FADH2 + Ammonium | cytosol | - | k141_216_29 | -
D Lysine2 oxoglutarate aminotransferase | 2-Oxoglutarate + D-Lysine <-> 6-Amino-2-oxohexanoate + D-Glutamate | cytosol | - | k141_496_248 | -
D Lysinepyruvate aminotransferase | D-Lysine + Pyruvate <-> 6-Amino-2-oxohexanoate + D-Alanine | cytosol | - | k141_496_248 | -
2 Oxoadipatelipoamde 2 oxidoreductase decarboxylating and acceptor succinylating | 2 Oxoadipate + H+ + Lipoamide -> S-Glutaryldihydrolipoamide + CO2 | cytosol | 1.2.4.2 | k141_267_23 | -